reduced_model_S9 (LewisLabUCSD/iCHO3K): PHENYLALANINE METABOLISM
Organism: an organism or community that the file does not name
10 reactions and 30 genes.

1. Phenylacetaldehyde:NAD+ oxidoreductase Phenylalanine metabolism / Styrene degradation EC:1.2.1.5 EC:1.2.1.39 (ALDD19x)
   h2o + NAD+ + phenylacetaldehyde <-> 2 H+ + NADH + phenylacetic acid  (cytosol)
   Genes: Aldh1a3 or LOC100755596 or LOC100761706 or LOC100768654 or LOC100757658 or LOC100757371 or LOC100768367 or Aldh7a1 or Aldh9a1 or Aldh3b2 or Aldh1a2 or LOC100756470 or Aldh8a1

2. aldehyde dehydrogenase (phenylacetaldehyde, NADP) (ALDD19x_P), EC 1.2.1.19, 1.2.1.5
   h2o + NADP+ + phenylacetaldehyde -> 2 H+ + NADPH + phenylacetic acid  (cytosol)
   Genes: Aldh1a3 or LOC100755596 or LOC100757658 or LOC100757371 or Aldh3b2 or LOC100756470

3. L-Metanephrine:Oxygen Oxidoreductase (Deaminating) (Flavin-Containing) (HMR_6747)
   h2o + o2 + metanephrine -> hydrogen peroxide + 3-methoxy-4-hydroxyphenylglycolaldehyde + methylamine  (cytosol)
   Genes: Maob or LOC100760815

4. Catechol O-Methyltransferase (HMR_6755)
   s-adenosyl-l-methionine + 3,4-dihydroxymandelate <-> H+ + s-adenosyl-l-homocysteine + 3-methoxy-4-hydroxymandelate  (cytosol)
   Genes: Comt or LOC100751123

5. Peroxidase (HMR_6813)
   H+ [cytosol] + 2 h2o [cytosol] + H+ [endoplasmic reticulum] + 5,6-Dihydroxyindole [cytosol] <-> hydrogen peroxide [cytosol] + 2 h2o [endoplasmic reticulum] + dopamine o-quinone [cytosol]
   Genes: LOC100757792 or Tpo or Prdx6 or Lpo or Epx

6. phenylalanine transaminase (PHETA1), EC 2.6.1.1, 2.6.1.5, 2.6.1.57
   2-oxoglutarate + l-phenylalanine <-> l-glutamate(1-) + phenylpyruvate  (cytosol)
   Genes: Got1 or Got1l1

7. Phenylpyruvate:oxygen oxidoreductase (hydroxylating,decarboxylating) (PPOR), EC 1.13.11.27
   o2 + phenylpyruvate -> co2 + 2-hydroxyphenylacetate  (cytosol)
   Genes: Hpd or Hpdl

8. phenylalanine transaminase (m) (PHETA1m), EC 2.6.1.1, 2.6.1.5, 2.6.1.57
   2-oxoglutarate + l-phenylalanine <-> l-glutamate(1-) + phenylpyruvate  (mitochondrion)
   Genes: Tat or Got2

9. L-Phenylalanine,tetrahydrobiopterin:oxygen oxidoreductase (4-hydroxylating) (PHETHPTOX2)
   o2 + l-phenylalanine + tetrahydrobiopterin -> l-tyrosine + tetrahydrobiopterin-4a-carbinolamine  (cytosol)
   Genes: Pah

10. L-Tyrosine, L-Dopa:Oxygen Oxidoreductase (HMR_6874)
   o2 + l-tyrosine -> h2o + l-dopaquinone  (cytosol)
   Genes: LOC100752294